AGORA2 Lactobacillus paracasei subsp paracasei Lpp225: genome-scale metabolic model of Lactobacillus paracasei subsp paracasei Lpp225 (version 2.01)
AGORA2 reconstructs the metabolism of human-associated microbes: drafts from KBase/ModelSEED refined with the DEMETER pipeline (Heinken et al. 2023, PMID 36658342).

The model has 1453 reactions, 1396 metabolites and 1115 genes. Metabolites by compartment: cytoplasm 1234, extracellular 162.
Reactions are grouped by the subsystem they have in other AGORA2 strains.

Subsystems (reactions, genes):
- Exchange/demand reaction: 176, 129
- Transport, extracellular: 168, 182
- Glycerophospholipid metabolism: 134, 62
- Fatty acid synthesis: 103, 8
- Nucleotide interconversion: 68, 56
- Cell wall biosynthesis: 62, 45
- Glycolysis/gluconeogenesis: 36, 65
- Xenobiotics metabolism: 32, 27
- Pyruvate metabolism: 24, 43
- Pentose phosphate pathway: 24, 48
- Pyrimidine synthesis: 22, 16
- Starch and sucrose metabolism: 22, 28
- Ubiquinone and other terpenoid-quinone biosynthesis: 20, 5
- Fructose and mannose metabolism: 20, 53
- Methionine and cysteine metabolism: 19, 28
- Folate metabolism: 19, 18
- Peptide metabolism: 18, 3
- Valine, leucine, and isoleucine metabolism: 17, 11
- Purine catabolism: 16, 18
- Histidine metabolism: 16, 19
- Pentose and glucuronate interconversions: 15, 24
- Glycine, serine, alanine, and threonine metabolism: 15, 19
- Galactose metabolism: 14, 19
- Vitamin B12 metabolism: 14, 5
- Arginine and proline metabolism: 14, 22
- Flavonoid, isoflavonoid, and polyphenol metabolism: 14, 16
- Glyoxylate and dicarboxylate metabolism: 14, 13
- Lysine metabolism: 12, 16
- Aminosugar metabolism: 12, 18
- Thiamine metabolism: 12, 18
- Propanoate metabolism: 11, 22
- Tryptophan metabolism: 11, 12
- Fatty acid oxidation: 11, 10
- Purine synthesis: 11, 14
- Miscellaneous: 11, 18
- NAD metabolism: 11, 12
- CoA synthesis: 10, 10
- Alanine and aspartate metabolism: 10, 13
- Beta-alanine metabolism: 9, 16
- Respiration: 9, 17
- Terpenoid backbone biosynthesis: 9, 7
- Pyrimidine catabolism: 8, 11
- Glutathione metabolism: 8, 9
- Phenylalanine metabolism: 8, 11
- Plant polysaccharide degradation: 7, 20
- Citric acid cycle: 7, 10
- Glutamate metabolism: 7, 8
- Vitamin B6 metabolism: 6, 10
- Sulfur metabolism: 6, 12
- Sphingolipid metabolism: 6, 7
- Urea cycle: 6, 7
- Squalene and cholesterol synthesis: 6, 10
- Heme synthesis: 6, 1
- Tyrosine metabolism: 5, 18
- N-glycan degradation: 5, 6
- O-glycan degradation: 5, 5
- Benzoate degradation: 4, 7
- Nucleotide salvage pathway: 4, 7
- Cholesterol metabolism: 4, 5
- Vitamin B2 metabolism: 4, 6
- Nucleotide sugar metabolism: 4, 8
- Inositol phosphate metabolism: 4, 3
- Vitamin A metabolism: 4, 8
- Aminobenzoate degradation: 3, 1
- Butanoate metabolism: 3, 5
- Biotin metabolism: 3, 9
- Tetrahydrobiopterin metabolism: 3, 1
- Lipopolysaccharide biosynthesis: 3, 5
- Selenoamino acid metabolism: 3, 4
- Cyanoamino acid metabolism: 2, 3
- Tropane, piperidine and pyridine alkaloid biosynthesis: 2, 2
- Ascorbate and aldarate metabolism: 2, 3
- Atrazine degradation: 2, 2
- C5-branched dibasic acid metabolism: 2, 3
- Vitamin C metabolism: 2, 1
- Bile acid metabolism: 2, 4
- tRNA Charging: 2, 1
- Bile acid synthesis: 2, 5
- Histone phosphorylation: 2, 6
- Limonene and pinene degradation: 2, 2
- Unassigned: 2, 8
- ROS detoxification: 2, 4
- Others: 2, 5
- Methane metabolism: 1, 4
- Caffeine metabolism: 1, 1
- Toluene degradation: 1, 1
- Drug metabolism: 1, 1
- Geraniol degradation: 1, 2
- Xylene degradation: 1, 1
- Glycosphingolipid metabolism: 1, 1
- Arachidonic acid metabolism: 1, 1
- Biosynthesis of siderophore group nonribosomal peptides: 1, 1
- Primary amine metabolism: 1, 3
- Chloroalkane and chloroalkene degradation: 1, 1
- Oxidative phosphorylation: 1, 4
- Lipoate metabolism: 1, 1
- Carbon fixation in photosynthetic organisms: 1, 2
- Steroid metabolism: 1, 1
- Taurine and hypotaurine metabolism: 1, 2
- CoA catabolism: 1, 1
- Reactions with no subsystem: 1, 0